Tropheryma whipplei str. Twist (ModelSEED/ProjectNotebooks): Arginine and proline metabolism
Organism: Tropheryma whipplei str. Twist
3 reactions and 1 gene.
The model file names no subsystems; reactions are grouped by the subsystem or pathway that their identifiers have in BiGG, VMH, KEGG or MetaCyc, so a group may be only a fragment of its pathway.

1. L-Proline:NADP+ 5-oxidoreductase (rxn00931), EC 1.5.1.2
   NADP + L-Proline <-> NADPH + H+ + 1-Pyrroline-5-carboxylate  (cytosol)
   Genes: peg_752

2. L-Proline:NAD+ 5-oxidoreductase (rxn00929), EC 1.5.1.2
   NAD + L-Proline <-> NADH + H+ + 1-Pyrroline-5-carboxylate  (cytosol)
   Genes: peg_752

3. L-glutamate 5-semialdehyde dehydratase (spontaneous) (rxn02374)
   L-Glutamate5-semialdehyde -> H2O + H+ + 1-Pyrroline-5-carboxylate  (cytosol)
   Genes: none (spontaneous)